Pathway: Streptomycin biosynthesis - Arthrobacter sp. Helios
KEGG pathway artl00521
Organism: Arthrobacter sp. Helios (Prokaryotes > Bacteria > Actinomycetota > Arthrobacter)
Derived from the reference map by orthology, which does not show that the pathway is active here.
Only part of this genome's gene assignments is listed here.
Class: Metabolism > Biosynthesis of other secondary metabolites

dTDP-L-Rha biosynthesis, Glc-1P => dTDP-L-Rha (module M00793, complete in this genome):
1. D-Glucose 1-phosphate => dTDP-glucose. dTTP + D-Glucose 1-phosphate <=> Diphosphate + dTDP-glucose (R02328, EC 2.7.7.24). Catalysed by glucose-1-phosphate thymidylyltransferase: rfbA (ArtHe_09320).
2. dTDP-glucose => dTDP-4-oxo-6-deoxy-D-glucose. dTDP-glucose <=> dTDP-4-oxo-6-deoxy-D-glucose + H2O (R06513, EC 4.2.1.46). Catalysed by dTDP-glucose 4,6-dehydratase: rfbB (ArtHe_09325).
3. dTDP-4-oxo-6-deoxy-D-glucose => dTDP-4-dehydro-beta-L-rhamnose. Reaction R06514.
4. dTDP-4-dehydro-beta-L-rhamnose => dTDP-L-rhamnose. Reaction R02777.

Further reactions:
D-Glucose 1-phosphate <=> D-Glucose 6-phosphate (R08639, EC 5.4.2.2). Catalysed by phosphoglucomutase: pgm (ArtHe_15260).

Modules complete in this genome:
dTDP-L-Rha biosynthesis, Glc-1P => dTDP-L-Rha (M00793)
